One subsystem of Lactobacillus murinus strain UBA3408 (Tjmoutinho/Lactobacillus), a genome-scale metabolic model of Ligilactobacillus murinus: 10 reactions and 6 genes.
The model file names no subsystems; reactions are grouped by the subsystem or pathway that their identifiers have in BiGG, VMH, KEGG or MetaCyc, so a group may be only a fragment of its pathway.

- NADP + 5-10-Methylenetetrahydrofolate <-> NADPH + 5-10-Methenyltetrahydrofolate in the cytosol. 5,10-methylenetetrahydrofolate:NADP+ oxidoreductase (EC 1.5.1.5), encoded by 1622_._18_._peg_._1471 and 1622_._18_._peg_._1471.
- H2O + 5-10-Methenyltetrahydrofolate <-> H+ + 10-Formyltetrahydrofolate in the cytosol. 5,10-Methenyltetrahydrofolate 5-hydrolase(decyclizing) (EC 3.5.4.9), encoded by 1622_._18_._peg_._1391 or (1622_._18_._peg_._1471 and 1622_._18_._peg_._1471).
- ATP + Formate + Tetrahydrofolate <-> ADP + Phosphate + 10-Formyltetrahydrofolate in the cytosol. Formate:tetrahydrofolate ligase (ADP-forming) (EC 6.3.4.3), encoded by 1622_._18_._peg_._1391.
- 2 H+ + Tetrahydrofolate + N-Formyl-GAR <-> H2O + 5-10-Methenyltetrahydrofolate + GAR in the cytosol. rxn03005 (EC 2.1.2.2), encoded by 1622_._18_._peg_._1201.
- H2O + 5-10-Methenyltetrahydrofolate <-> H+ + 5-Formyltetrahydrofolate in the cytosol. S-Aminomethyldihydrolipoylprotein:(6S)-tetrahydrofolate aminomethyltransferase (ammonia-forming) (EC 2.1.2.10), encoded by 1622_._18_._peg_._1201.
- L-Glutamate + 5-Formyltetrahydrofolate <-> H+ + Tetrahydrofolate + N-Formyl-L-glutamate in the cytosol. 5-Formyltetrahydrofolate:L-glutamate N-formiminotransferase (EC 2.1.2.5), encoded by 1622_._18_._peg_._1006.
- NADP + Tetrahydrofolate <-> NADPH + H+ + Dihydrofolate in the cytosol. 5,6,7,8-Tetrahydrofolate:NADP+ oxidoreductase (EC 1.5.1.3), encoded by 1622_._18_._peg_._362.
- NADP + Dihydrofolate <-> NADPH + H+ + Folate in the cytosol. Dihydrofolate:NADP+ oxidoreductase (EC 1.5.1.3), encoded by 1622_._18_._peg_._362.
- ATP + 5-Formyltetrahydrofolate -> ADP + Phosphate + 5-10-Methenyltetrahydrofolate in the cytosol. 5-Formyltetrahydrofolate cyclo-ligase (ADP-forming) (EC 6.3.3.2), encoded by 1622_._18_._peg_._736.
- NADPH + H+ + 5-10-Methylenetetrahydrofolate -> NADP + 5-Methyltetrahydrofolate in the cytosol. 5-methyltetrahydrofolate:NADP+ oxidoreductase (EC 1.5.1.20), no gene assigned.

Genes: 1622_._18_._peg_._1471, 1622_._18_._peg_._1006, 1622_._18_._peg_._1391, 1622_._18_._peg_._736, 1622_._18_._peg_._1201, 1622_._18_._peg_._362

Subsystem: One carbon pool by folate